Cardiolipin Biosynthesis CL(a-15:0/21:0/i-24:0/i-24:0) (SMP0253008)

Organism: Homo sapiens
Category: Metabolite Pathway / Metabolic

Summary:
Cardiolipin (CL) is an important component of the inner mitochondrial membrane where it constitutes about 20% of the total lipid composition. It is essential for the optimal function of numerous enzymes that are involved in mitochondrial energy metabolism (Wikipedia). Cardiolipin biosynthesis occurs mainly in the mitochondria, but there also exists an alternative synthesis route for CDP-diacylglycerol that takes place in the endoplasmic reticulum. This second route may supplement this pathway. All membrane-localized enzymes are coloured dark green in the image. First, dihydroxyacetone phosphate (or glycerone phosphate) from glycolysis is used by the cytosolic enzyme glycerol-3-phosphate dehydrogenase [NAD(+)] to synthesize sn-glycerol 3-phosphate. Second, the mitochondrial outer membrane enzyme glycerol-3-phosphate acyltransferase esterifies an acyl-group to the sn-1 position of sn-glycerol 3-phosphate to form 1-acyl-sn-glycerol 3-phosphate (lysophosphatidic acid or LPA). Third, the enzyme 1-acyl-sn-glycerol-3-phosphate acyltransferase converts LPA into phosphatidic acid (PA or 1,2-diacyl-sn-glycerol 3-phosphate) by esterifying an acyl-group to the sn-2 position of the glycerol backbone. PA is then transferred to the inner mitochondrial membrane to continue cardiolipin synthesis. Fourth, magnesium-dependent phosphatidate cytidylyltransferase catalyzes the conversion of PA into CDP-diacylglycerol. Fifth, CDP-diacylglycerol--glycerol-3-phosphate 3-phosphatidyltransferase synthesizes phosphatidylglycerophosphate (PGP). Sixth, phosphatidylglycerophosphatase and protein-tyrosine phosphatase dephosphorylates PGP to form phosphatidylglycerol (PG). Last, cardiolipin synthase catalyzes the synthesis of cardiolipin by transferring a phosphatidyl group from a second CDP-diacylglycerol to PG. It requires a divalent metal cation cofactor.

References:
PMID 16678169, PMID 21173190, PMID 22409430, PMID 18238778, PMID 16460752, PMID 24549054, PMID 7772607, PMID 14702039, PMID 17974005